One subsystem of AGORA2 Acinetobacter baumannii AB 909 05, a genome-scale metabolic model of Acinetobacter baumannii AB 909 05, version 2.01: 7 reactions and 9 genes.

- Acetoacetate + ATP + CoA → Acetoacetyl-CoA + AMP + Diphosphate in the cytosol. Acetoacetyl Coenzyme A:Acetate Coa-Transferase (EC 6.2.1.16), encoded by (B767_RS0102750 or B767_RS0111755) or ((B767_RS0111755 or B767_RS0102750 or B767_RS0115430) and unknown gene). Rhea 16120; KEGG R01357; MetaNetX MNXR95136.
- (Z)-but-2-ene-1,2,3-tricarboxylate + H2O ⇌ (2S,3R)-3-hydroxybutane-1,2,3-tricarboxylate in the cytosol. 2-Methylisocitrate Dehydratase (EC 4.2.1.99), encoded by B767_RS0108175. MetaNetX MNXR3548.
- (2S,3R)-3-hydroxybutane-1,2,3-tricarboxylate ⇌ Pyruvate + Succinate in the cytosol. methylisocitrate lyase (EC 4.1.3.30), encoded by B767_RS0115790. MetaNetX MNXR3442.
- ATP + CoA + Propionate → ADP + phosphate + Propanoyl-CoA in the cytosol. Acetate Coenzyme A Ligase (ADP-Forming) (EC 6.2.1.13), encoded by unknown gene and B767_RS0120255. MetaNetX MNXR95221.
- H2O + Oxaloacetate + Propanoyl-CoA → 2-methylcitrate(3-) + CoA + H+ in the cytosol. 2-Methylcitrate Synthase (EC 2.3.3.5), encoded by B767_RS0115795. Rhea 23783; KEGG R00931; MetaNetX MNXR101417.
- phosphate + Propanoyl-CoA → CoA + Propanoyl phosphate in the cytosol. Phosphate acetyltransferase (EC 2.3.1.8), encoded by B767_RS0119000. MetaNetX MNXR4501.
- ADP + Propanoyl phosphate ⇌ ATP + Propionate in the cytosol. Propionate kinase (EC 2.7.2.1), encoded by B767_RS0119005. MetaNetX MNXR4375.

Genes: B767_RS0102750, B767_RS0111755, B767_RS0115430, B767_RS0120255, B767_RS0115790, B767_RS0115795, B767_RS0108175, B767_RS0119005, B767_RS0119000

Subsystem: Propanoate metabolism